EMBL GEMs Actinomyces meyeri W712: genome-scale metabolic model of Actinomyces meyeri W712
Built automatically with CarveMe from the RefSeq genome (Machado et al. 2018, PMID 30192979).

The model has 1120 reactions, 848 metabolites and 426 genes. Metabolites by compartment: cytosol 562, extracellular space 143, periplasm 143.
The model file names no subsystems; reactions are grouped by the subsystem or pathway that their identifiers have in BiGG, VMH, KEGG or MetaCyc, so a group may be only a fragment of its pathway.

Subsystems (reactions, genes):
- Exchange and demand reactions: 144, 0
- Transport, Inner Membrane: 91, 35
- Cofactor and Prosthetic Group Biosynthesis: 80, 63
- Alternate Carbon Metabolism: 73, 53
- Transport, Outer Membrane Porin: 73, 2
- Transport: 69, 46
- Nucleotide Salvage Pathway: 68, 39
- Glycerophospholipid metabolism: 63, 11
- Cell Envelope Biosynthesis: 53, 23
- Transport, extracellular: 37, 15
- Glycolysis / Gluconeogenesis: 21, 26
- Membrane Lipid Metabolism: 19, 1
- Inorganic Ion Transport and Metabolism: 19, 12
- Oxidative Phosphorylation: 16, 16
- Valine, leucine, and isoleucine metabolism: 14, 6
- Lipopolysaccharide Biosynthesis / Recycling: 14, 3
- Tyrosine, Tryptophan, and Phenylalanine Metabolism: 13, 13
- Purine and Pyrimidine Biosynthesis: 12, 7
- Methionine Metabolism: 12, 8
- Reactions with no subsystem: 11, 6
- Threonine and Lysine Metabolism: 11, 13
- Pentose phosphate pathway: 11, 10
- Transport, Outer Membrane: 9, 1
- Cysteine Metabolism: 9, 7
- Arginine and proline metabolism: 9, 6
- Glycine and Serine Metabolism: 9, 7
- Pyruvate metabolism: 8, 7
- Fatty Acid Metabolism: 8, 0
- Alanine and Aspartate Metabolism: 7, 6
- Aromatic Compounds Degradation, B Ketoadipate pathway: 6, 2
- Murein Recycling: 6, 2
- Citric Acid Cycle: 6, 7
- Folate Metabolism: 6, 3
- Aromatic Compound degradation: 5, 0
- Polyprenyl Metabolism: 5, 2
- Anaplerotic Reactions: 5, 4
- Lipids: 4, 0
- NAD Metabolism: 4, 2
- Glycerolipid metabolism: 3, 2
- Carbohydrates and related molecules: 3, 2
- Fatty acid activation: 3, 4
- Central Metabolism: 3, 4
- Galactose metabolism: 3, 1
- Glutamate metabolism: 3, 3
- Murein Biosynthesis: 3, 3
- PHAs Metabolism: 2, 0
- Fatty Acid Degradation: 2, 4
- Propanoate metabolism: 2, 1
- Nucleotide Metabolism: 2, 2
- TCA cycle: 2, 3
- Methylglyoxal Metabolism: 2, 3
- Butanoate metabolism: 2, 1
- Nitrogen metabolism: 2, 1
- Pyrimidine metabolism: 2, 1
- Glyoxylate and dicarboxylate metabolism: 2, 0
- Glycine, serine, alanine, and threonine metabolism: 2, 2
- Energy Metabolism: 2, 2
- Vitamins and Cofactor Biosynthesis: 2, 2
- Mannitol Metabolism: 2, 0
- Biomass and maintenance functions: 2, 3
- Gluconeogenesis: 2, 1
- Pentose and glucuronate interconversions: 2, 0
- Glycogen and sucrose metabolism: 2, 0
- Benzoate degradation: 1, 0
- Aminosugars metabolism: 1, 1
- Carbohydrate Metabolism: 1, 0
- Vitamins & Cofactor Biosynthesis: 1, 1
- Nucleotides: 1, 1
- IMP Biosynthesis: 1, 0
- Stickland Reaction: 1, 0
- Ubiquinone Biosynthesis: 1, 1
- beta-Alanine metabolism: 1, 0
- Alternate Carbon and Nitrogen source, Amines and Polyamines Metabolism: 1, 1
- Redox Metabolism: 1, 4
- Lysine biosynthesis: 1, 0
- Phosphate and sulfur: 1, 0
- Membrane bioenergetics: 1, 1
- Glyoxylate Metabolism: 1, 1
- Glutathione metabolism: 1, 1
- Tyrosine metabolism: 1, 1
- Starch and sucrose metabolism: 1, 2
- Nicotinate and nicotinamide metabolism: 1, 1
- Purine metabolism: 1, 1
- Amino Acid Metabolism: 1, 2
- CoA Biosynthesis: 1, 1
- Histidine metabolism: 1, 1
- Raffinose Metabolism: 1, 1
- Alternate Carbon source: 1, 1
- Fructose and mannose metabolism: 1, 1
- PEP-dependent transporter: 1, 0
- Secondary transporters: 1, 0
- Cofactor Metabolism: 1, 1
- Lipopolysaccharide biosynthesis: 1, 1
- Cofactor and Prosthetic Group Metabolism: 1, 2
- Tryptophan metabolism: 1, 2
- UREA CYCLE: 1, 0

Biomass reaction Biomass reaction: 0.000215957 10-Formyltetrahydrofolate + 0.497466 L-Alanine + 0.000215957 S-Adenosyl-L-methionine + 0.286451 L-Arginine + 0.233442 L-Asparagine + 0.233442 L-Aspartate + 52.4155 ATP + 0.00504062 Calcium + 0.00504062 Chloride + 0.000557809 Coenzyme A + 9.68419e-05 Co2+ + 0.129292 CTP + 0.000686609 Cu2+ + 0.0886878 L-Cysteine + 0.0253397 DATP + 0.0261638 DCTP + 0.0261638 DGTP + 0.0253397 DTTP + 0.000215957 Flavin adenine dinucleotide oxidized + 0.00650293 Fe2+ + 0.00756142 Fe3+ + 0.254849 L-Glutamine + 0.254849 L-Glutamate + 0.59329 Glycine + 0.208303 GTP + 47.0666 H2O + 0.0917461 L-Histidine + 0.281354 L-Isoleucine + 0.189029 Potassium + 0.436303 L-Leucine + 0.332324 L-Lysine + 0.148832 L-Methionine + 0.00840103 Magnesium + 0.000215957 5,10-Methylenetetrahydrofolate + 0.000669178 Mn2+ + 9.68419e-05 Menaquinol 8 + 0.00177318 Nicotinamide adenine dinucleotide + 0.000432883 Nicotinamide adenine dinucleotide phosphate + 0.179414 L-Phenylalanine + 0.214074 L-Proline + 0.000215957 Pyridoxal 5'-phosphate + 0.000215957 Riboflavin + 0.208977 L-Serine + 0.004201 Sulfate + 0.000215957 5,6,7,8-Tetrahydrofolate + 0.000215957 Thiamine diphosphate + 0.245675 L-Threonine + 0.0550478 L-Tryptophan + 0.133541 L-Tyrosine + 0.0968419 Undecaprenyl-diphospho-N-acetylmuramoyl-(N-acetylglucosamine)-L-ala-D-glu-meso-2,6-diaminopimeloyl-D-ala-D-ala + 0.139553 UTP + 0.409798 L-Valine + 0.000330231 Zinc => 52.2462 ADP + 52.2462 H+ + 52.242 Phosphate + 0.749462 Diphosphate